382_genome (pavan-kumar-s/community_modelling): assimilatory sulfate reduction III
Organism: an organism or community that the file does not name
4 reactions and 4 genes.

1. ATP:sulfate adenylyltransferase (rxn00379_c0), EC 2.7.7.4
   ATP + Sulfate <=> PPi + APS  (cytosol)
   Genes: NODE_1_1362645_1361221 and NODE_1_1363555_1362650
   KEGG R00529; MetaNetX MNXR104240

2. hydrogen-sulfide:NADP+ oxidoreductase (rxn00623_c0), EC 1.8.1.2
   3 H+ + 3 NADPH + Sulfite => 3 H2O + 3 NADP + H2S  (cytosol)
   Genes: NODE_1_1369705_1367909 and NODE_1_1367906_1366197
   KEGG R00858; MetaNetX MNXR104650

3. Hydrogen selenide:NADP+ oxidoreductase (rxn02570_c0), EC 1.8.1.2
   3 H2O + 4 NADP + Selenide <=> 2 H+ + 4 NADPH + Selenite  (cytosol)
   Genes: NODE_1_1369705_1367909 and NODE_1_1367906_1366197

4. ATP:selenate adenylyltransferase (rxn03373_c0), EC 2.7.7.4
   ATP + Selenate => PPi + H+ + Adenylylselenate  (cytosol)
   Genes: NODE_1_1362645_1361221 and NODE_1_1363555_1362650
   KEGG R04929; MetaNetX MNXR109227

Genes: NODE_1_1362645_1361221, NODE_1_1363555_1362650, NODE_1_1369705_1367909, NODE_1_1367906_1366197